Pathway: Biosynthesis of cofactors - Porphyromonas gingivalis ATCC 33277
KEGG pathway pgn01240
Organism: Porphyromonas gingivalis ATCC 33277 (Prokaryotes > Bacteria > Bacteroidota > Porphyromonas)
Projected from a reference pathway through KEGG orthologs, so not all of it need apply to this organism.
Class: Pathway map

## Cobalamin biosynthesis, cobyrinate a,c-diamide => cobalamin (module M00122, complete in this genome)
Step 1: Cob(II)yrinate a,c diamide => Adenosyl cobyrinate a,c diamide. 2 ATP + 2 Cob(II)yrinate a,c diamide + [Reduced NADPH---hemoprotein reductase] <=> 2 Triphosphate + 2 Adenosyl cobyrinate a,c diamide + [Oxidized NADPH---hemoprotein reductase] (R12184, EC 2.5.1.17). Catalysed by cob(I)alamin adenosyltransferase: PGN_1221, PGN_1261.
Step 2: Adenosyl cobyrinate a,c diamide => Adenosyl cobyrinate hexaamide. Adenosyl cobyrinate a,c diamide + 4 L-Glutamine + 4 ATP + 4 H2O <=> Adenosyl cobyrinate hexaamide + 4 L-Glutamate + 4 Orthophosphate + 4 ADP (R05225, EC 6.3.5.10). Catalysed by adenosylcobyric acid synthase: PGN_1260.
Step 3: Adenosyl cobyrinate hexaamide => Adenosyl cobinamide. ATP + Adenosyl cobyrinate hexaamide + (R)-1-Aminopropan-2-ol <=> ADP + Orthophosphate + Adenosyl cobinamide (R07302, EC 6.3.1.10). Catalysed by adenosylcobinamide-phosphate synthase: PGN_1258.
Step 4: Adenosyl cobinamide => Adenosyl cobinamide phosphate. Adenosyl cobinamide + ATP <=> Adenosyl cobinamide phosphate + ADP (R05221, EC 2.7.1.156). Catalysed by adenosylcobinamide kinase / adenosylcobinamide-phosphate guanylyltransferase: PGN_0735. Alternatively: Adenosyl cobinamide + GTP <=> Adenosyl cobinamide phosphate + GDP (R06558, EC 2.7.1.156). Catalysed by adenosylcobinamide kinase / adenosylcobinamide-phosphate guanylyltransferase: PGN_0735.
Alternative to steps 3-4: Adenosyl cobyrinate hexaamide => Adenosyl cobinamide phosphate. Adenosyl cobyrinate hexaamide + D-1-Aminopropan-2-ol O-phosphate + ATP <=> Adenosyl cobinamide phosphate + ADP + Orthophosphate (R06529, EC 6.3.1.10). Catalysed by adenosylcobinamide-phosphate synthase: PGN_1258.
Step 5: Adenosyl cobinamide phosphate => Adenosine-GDP-cobinamide. Adenosyl cobinamide phosphate + GTP <=> Adenosine-GDP-cobinamide + Diphosphate (R05222, EC 2.7.7.62). Catalysed by adenosylcobinamide kinase / adenosylcobinamide-phosphate guanylyltransferase: PGN_0735.
Step 6: New starting compound: Dimethylbenzimidazole => N1-(5-Phospho-alpha-D-ribosyl)-5,6-dimethylbenzimidazole. Nicotinate D-ribonucleotide + Dimethylbenzimidazole <=> Nicotinate + N1-(5-Phospho-alpha-D-ribosyl)-5,6-dimethylbenzimidazole + H+ (R04148, EC 2.4.2.21). Catalysed by nicotinate-nucleotide--dimethylbenzimidazole phosphoribosyltransferase: PGN_0736.
Step 7: N1-(5-Phospho-alpha-D-ribosyl)-5,6-dimethylbenzimidazole => alpha-Ribazole. N1-(5-Phospho-alpha-D-ribosyl)-5,6-dimethylbenzimidazole + H2O <=> alpha-Ribazole + Orthophosphate (R04594, EC 3.1.3.73). Catalysed by alpha-ribazole phosphatase: PGN_0738, PGN_1973.
Step 8: Adenosine-GDP-cobinamide + alpha-Ribazole => Cobamide coenzyme. Cobamide coenzyme + GMP <=> Adenosine-GDP-cobinamide + alpha-Ribazole (R05223, EC 2.7.8.26). Catalysed by adenosylcobinamide-GDP ribazoletransferase: PGN_0737.

## Riboflavin biosynthesis, plants and bacteria, GTP => riboflavin/FMN/FAD (module M00125, complete in this genome)
Step 1: GTP => 2,5-Diamino-6-(5-phospho-D-ribosylamino)pyrimidin-4(3H)-one. GTP + 4 H2O <=> Formate + 2,5-Diamino-6-(5-phospho-D-ribosylamino)pyrimidin-4(3H)-one + 2 Orthophosphate (R00425, EC 3.5.4.25). Catalysed by 3,4-dihydroxy 2-butanone 4-phosphate synthase / GTP cyclohydrolase II: PGN_0643.
Step 2: 2,5-Diamino-6-(5-phospho-D-ribosylamino)pyrimidin-4(3H)-one => 5-Amino-6-(5'-phosphoribosylamino)uracil. 2,5-Diamino-6-(5-phospho-D-ribosylamino)pyrimidin-4(3H)-one + H2O <=> 5-Amino-6-(5'-phosphoribosylamino)uracil + Ammonia (R03459, EC 3.5.4.26). Catalysed by diaminohydroxyphosphoribosylaminopyrimidine deaminase / 5-amino-6-(5-phosphoribosylamino)uracil reductase: PGN_0267.
Step 3: 5-Amino-6-(5'-phosphoribosylamino)uracil => 5-Amino-6-(5'-phospho-D-ribitylamino)uracil. 5-Amino-6-(5'-phospho-D-ribitylamino)uracil + NADP+ <=> 5-Amino-6-(5'-phosphoribosylamino)uracil + NADPH + H+ (R03458, EC 1.1.1.193). Catalysed by diaminohydroxyphosphoribosylaminopyrimidine deaminase / 5-amino-6-(5-phosphoribosylamino)uracil reductase: PGN_0267.
Step 4: 5-Amino-6-(5'-phospho-D-ribitylamino)uracil => 5-Amino-6-(1-D-ribitylamino)uracil. 5-Amino-6-(5'-phospho-D-ribitylamino)uracil + H2O <=> 5-Amino-6-(1-D-ribitylamino)uracil + Orthophosphate (R07280, EC 3.1.3.104). Catalysed by 5-amino-6-(5-phospho-D-ribitylamino)uracil phosphatase: PGN_0757.
Step 5: New starting compound: D-Ribulose 5-phosphate => L-3,4-Dihydroxybutan-2-one 4-phosphate. D-Ribulose 5-phosphate <=> L-3,4-Dihydroxybutan-2-one 4-phosphate + Formate (R07281, EC 4.1.99.12). Catalysed by 3,4-dihydroxy 2-butanone 4-phosphate synthase / GTP cyclohydrolase II: PGN_0643.
Step 6: 5-Amino-6-(1-D-ribitylamino)uracil + L-3,4-Dihydroxybutan-2-one 4-phosphate => 6,7-Dimethyl-8-(D-ribityl)lumazine. 5-Amino-6-(1-D-ribitylamino)uracil + L-3,4-Dihydroxybutan-2-one 4-phosphate <=> 6,7-Dimethyl-8-(D-ribityl)lumazine + 2 H2O + Orthophosphate (R04457, EC 2.5.1.78). Catalysed by 6,7-dimethyl-8-ribityllumazine synthase: PGN_0901.
Step 7: 6,7-Dimethyl-8-(D-ribityl)lumazine => Riboflavin. 2 6,7-Dimethyl-8-(D-ribityl)lumazine <=> Riboflavin + 5-Amino-6-(1-D-ribitylamino)uracil (R00066, EC 2.5.1.9). Catalysed by riboflavin synthase: PGN_0764.
Step 8: Riboflavin => FMN. ATP + Riboflavin <=> ADP + FMN (R00549, EC 2.7.1.26). Catalysed by riboflavin kinase / FMN adenylyltransferase: PGN_0992.
Step 9: FMN => FAD. ATP + FMN <=> Diphosphate + FAD (R00161, EC 2.7.7.2). Catalysed by riboflavin kinase / FMN adenylyltransferase: PGN_0992.

## Tetrahydrofolate biosynthesis, GTP => THF (module M00126, complete in this genome)
Step 1: GTP => Formamidopyrimidine nucleoside triphosphate. GTP + H2O <=> Formamidopyrimidine nucleoside triphosphate (R00428, EC 3.5.4.16). Catalysed by GTP cyclohydrolase IA: PGN_0667.
Step 2: Formamidopyrimidine nucleoside triphosphate => 2,5-Diaminopyrimidine nucleoside triphosphate. Formamidopyrimidine nucleoside triphosphate + H2O <=> 2,5-Diaminopyrimidine nucleoside triphosphate + Formate (R05046, EC 3.5.4.16). Catalysed by GTP cyclohydrolase IA: PGN_0667.
Step 3: 2,5-Diaminopyrimidine nucleoside triphosphate <=> 2,5-Diamino-6-(5'-triphosphoryl-3',4'-trihydroxy-2'-oxopentyl)-amino-4-oxopyrimidine (R05048, EC 3.5.4.16). Catalysed by GTP cyclohydrolase IA: PGN_0667.
Step 4: 2,5-Diamino-6-(5'-triphosphoryl-3',4'-trihydroxy-2'-oxopentyl)-amino-4-oxopyrimidine => 7,8-Dihydroneopterin 3'-triphosphate. 7,8-Dihydroneopterin 3'-triphosphate + H2O <=> 2,5-Diamino-6-(5'-triphosphoryl-3',4'-trihydroxy-2'-oxopentyl)-amino-4-oxopyrimidine (R04639, EC 3.5.4.16). Catalysed by GTP cyclohydrolase IA: PGN_0667.
Step 5: 7,8-Dihydroneopterin 3'-triphosphate => Dihydroneopterin phosphate. Reaction R04638. No gene is listed for this step.
Step 6: Dihydroneopterin phosphate => 7,8-Dihydroneopterin. Reaction R04621. No gene is listed for this step.
Alternative to steps 5-6: 7,8-Dihydroneopterin 3'-triphosphate => 7,8-Dihydroneopterin. 7,8-Dihydroneopterin 3'-triphosphate + 3 H2O <=> 7,8-Dihydroneopterin + 3 Orthophosphate (R04620, EC 3.1.3.1). Catalysed by alkaline phosphatase: PGN_1049.
Step 7: 7,8-Dihydroneopterin => 6-(Hydroxymethyl)-7,8-dihydropterin. 7,8-Dihydroneopterin <=> Glycolaldehyde + 6-(Hydroxymethyl)-7,8-dihydropterin (R03504, EC 4.1.2.25). Catalysed by 7,8-dihydroneopterin aldolase/epimerase/oxygenase: PGN_0143.
Step 8: 6-(Hydroxymethyl)-7,8-dihydropterin => 6-Hydroxymethyl-7,8-dihydropterin diphosphate. ATP + 6-(Hydroxymethyl)-7,8-dihydropterin <=> AMP + 6-Hydroxymethyl-7,8-dihydropterin diphosphate (R03503, EC 2.7.6.3). Catalysed by 2-amino-4-hydroxy-6-hydroxymethyldihydropteridine diphosphokinase: PGN_0568.
Step 9: From the product of step 7: 6-(Hydroxymethyl)-7,8-dihydropterin => Dihydropteroate. 6-(Hydroxymethyl)-7,8-dihydropterin + 4-Aminobenzoate <=> Dihydropteroate + H2O (R03066, EC 2.5.1.15). Catalysed by dihydropteroate synthase: PGN_0522.
Step 10: From the product of step 8: 6-Hydroxymethyl-7,8-dihydropterin diphosphate => Dihydropteroate. 6-Hydroxymethyl-7,8-dihydropterin diphosphate + 4-Aminobenzoate <=> Diphosphate + Dihydropteroate (R03067, EC 2.5.1.15). Catalysed by dihydropteroate synthase: PGN_0522.
Step 11: Dihydropteroate => Dihydrofolate. ATP + Dihydropteroate + L-Glutamate <=> ADP + Orthophosphate + Dihydrofolate (R02237, EC 6.3.2.12, 6.3.2.17). Catalysed by dihydrofolate synthase / folylpolyglutamate synthase: PGN_1505.
Step 12: Dihydrofolate <=> Tetrahydrofolate. Tetrahydrofolate + NAD+ <=> Dihydrofolate + NADH + H+ (R00936, EC 1.5.1.3). Catalysed by dihydrofolate reductase: PGN_2061. Alternatively: Tetrahydrofolate + NADP+ <=> Dihydrofolate + NADPH + H+ (R00939, EC 1.5.1.3). Catalysed by dihydrofolate reductase: PGN_2061.

## De novo pyrimidine biosynthesis, glutamine (+ PRPP) => UMP (module M00051, complete in this genome)
Step 1: L-Glutamine => Carbamoyl phosphate. 2 ATP + L-Glutamine + HCO3- + H2O <=> 2 ADP + Orthophosphate + L-Glutamate + Carbamoyl phosphate (R00575, EC 6.3.5.5). Catalysed by carbamoyl-phosphate synthase large subunit: PGN_1443; carbamoyl-phosphate synthase small subunit: PGN_1444.
Step 2: Carbamoyl phosphate => N-Carbamoyl-L-aspartate. Carbamoyl phosphate + L-Aspartate <=> Orthophosphate + N-Carbamoyl-L-aspartate (R01397, EC 2.1.3.2). Catalysed by aspartate carbamoyltransferase catalytic subunit: PGN_1604; aspartate carbamoyltransferase regulatory subunit: PGN_1603.
Step 3: N-Carbamoyl-L-aspartate => (S)-Dihydroorotate. (S)-Dihydroorotate + H2O <=> N-Carbamoyl-L-aspartate (R01993, EC 3.5.2.3). Catalysed by dihydroorotase: PGN_1027.
Step 4: (S)-Dihydroorotate => Orotate. (S)-Dihydroorotate + Fumarate <=> Orotate + Succinate (R01867, EC 1.3.98.1). Catalysed by dihydroorotate dehydrogenase (fumarate): PGN_1999. Alternatively: (S)-Dihydroorotate + NAD+ <=> Orotate + H+ + NADH (R01869, EC 1.3.1.14). Catalysed by dihydroorotate dehydrogenase electron transfer subunit: PGN_0906; dihydroorotate dehydrogenase (NAD+) catalytic subunit: PGN_0905.
Step 5: Orotate + 5-Phospho-alpha-D-ribose 1-diphosphate => Orotidine 5'-phosphate. Orotidine 5'-phosphate + Diphosphate <=> Orotate + 5-Phospho-alpha-D-ribose 1-diphosphate (R01870, EC 2.4.2.10). Catalysed by orotate phosphoribosyltransferase: PGN_1140.
Step 6: Orotidine 5'-phosphate => UMP. Orotidine 5'-phosphate <=> UMP + CO2 (R00965, EC 4.1.1.23). Catalysed by orotidine-5'-phosphate decarboxylase: PGN_2021.

## NAD biosynthesis, aspartate => quinolinate => NAD (module M00115, complete in this genome)
Step 1: L-Aspartate => Iminoaspartate. L-Aspartate + Oxygen <=> Iminoaspartate + Hydrogen peroxide (R00481, EC 1.4.3.16). Catalysed by L-aspartate oxidase: PGN_0535.
Step 2: Iminoaspartate => Quinolinate. Quinolinate + 2 H2O + Orthophosphate <=> Iminoaspartate + Glycerone phosphate (R04292, EC 2.5.1.72). Catalysed by quinolinate synthase: PGN_0533.
Step 3: Quinolinate => Nicotinate D-ribonucleotide. Nicotinate D-ribonucleotide + Diphosphate + CO2 <=> Quinolinate + 5-Phospho-alpha-D-ribose 1-diphosphate (R03348, EC 2.4.2.19). Catalysed by nicotinate-nucleotide pyrophosphorylase (carboxylating): PGN_0534.
Step 4: Nicotinate D-ribonucleotide => Deamino-NAD+. ATP + Nicotinate D-ribonucleotide <=> Diphosphate + Deamino-NAD+ (R03005, EC 2.7.7.18). Catalysed by nicotinate-nucleotide adenylyltransferase: PGN_2007.
Step 5: Deamino-NAD+ => NAD+. ATP + Deamino-NAD+ + L-Glutamine + H2O <=> AMP + Diphosphate + NAD+ + L-Glutamate (R00257, EC 6.3.5.1). Catalysed by NAD+ synthase (glutamine-hydrolysing): PGN_1441.

## Pantothenate biosynthesis, valine/L-aspartate => pantothenate (module M00119, complete in this genome)
Step 1: L-Valine <=> 3-Methyl-2-oxobutanoic acid. L-Valine + 2-Oxoglutarate <=> 3-Methyl-2-oxobutanoic acid + L-Glutamate (R01214, EC 2.6.1.42). Catalysed by branched-chain amino acid aminotransferase: PGN_1080.
Step 2: 3-Methyl-2-oxobutanoic acid => 2-Dehydropantoate. 5,10-Methylenetetrahydrofolate + 3-Methyl-2-oxobutanoic acid + H2O <=> Tetrahydrofolate + 2-Dehydropantoate (R01226, EC 2.1.2.11). Catalysed by 3-methyl-2-oxobutanoate hydroxymethyltransferase: PGN_0634.
Step 3: 2-Dehydropantoate => (R)-Pantoate. (R)-Pantoate + NADP+ <=> 2-Dehydropantoate + NADPH + H+ (R02472, EC 1.1.1.169). Catalysed by 2-dehydropantoate 2-reductase: PGN_2071.
Step 4: New starting compound: L-Aspartate => beta-Alanine. L-Aspartate <=> beta-Alanine + CO2 (R00489, EC 4.1.1.11). Catalysed by aspartate 1-decarboxylase: PGN_1204.
Step 5: (R)-Pantoate + beta-Alanine => Pantothenate. ATP + (R)-Pantoate + beta-Alanine <=> AMP + Diphosphate + Pantothenate (R02473, EC 6.3.2.1). Catalysed by pantoate--beta-alanine ligase: PGN_1492.

## Coenzyme A biosynthesis, pantothenate => CoA (module M00120, complete in this genome)
Step 1: Pantothenate => D-4'-Phosphopantothenate. ATP + Pantothenate <=> ADP + D-4'-Phosphopantothenate (R03018, EC 2.7.1.33). Catalysed by type III pantothenate kinase: PGN_1515.
Step 2: D-4'-Phosphopantothenate => (R)-4'-Phosphopantothenoyl-L-cysteine. CTP + D-4'-Phosphopantothenate + L-Cysteine <=> CMP + Diphosphate + (R)-4'-Phosphopantothenoyl-L-cysteine (R04231, EC 6.3.2.5). Catalysed by phosphopantothenoylcysteine decarboxylase / phosphopantothenate---cysteine ligase: PGN_1784.
Step 3: (R)-4'-Phosphopantothenoyl-L-cysteine => Pantetheine 4'-phosphate. (R)-4'-Phosphopantothenoyl-L-cysteine <=> Pantetheine 4'-phosphate + CO2 (R03269, EC 4.1.1.36). Catalysed by phosphopantothenoylcysteine decarboxylase / phosphopantothenate---cysteine ligase: PGN_1784.
Step 4: Pantetheine 4'-phosphate => Dephospho-CoA. ATP + Pantetheine 4'-phosphate <=> Diphosphate + Dephospho-CoA (R03035, EC 2.7.7.3). Catalysed by pantetheine-phosphate adenylyltransferase: PGN_1593.
Step 5: Dephospho-CoA => CoA. ATP + Dephospho-CoA <=> ADP + CoA (R00130, EC 2.7.1.24). Catalysed by dephospho-CoA kinase: PGN_1487.

## Biotin biosynthesis, pimeloyl-ACP/CoA => biotin (module M00123, complete in this genome)
Step 1: Pimeloyl-[acyl-carrier protein] => 8-Amino-7-oxononanoate. Pimeloyl-[acyl-carrier protein] + L-Alanine <=> 8-Amino-7-oxononanoate + Acyl-carrier protein + CO2 (R10124, EC 2.3.1.47). Catalysed by 8-amino-7-oxononanoate synthase: PGN_0938, PGN_1721.
Step 2: New starting compound: Pimeloyl-CoA => 8-Amino-7-oxononanoate. Pimeloyl-CoA + L-Alanine <=> 8-Amino-7-oxononanoate + CoA + CO2 (R03210, EC 2.3.1.47). Catalysed by 8-amino-7-oxononanoate synthase: PGN_0938, PGN_1721.
Step 3: 8-Amino-7-oxononanoate => 7,8-Diaminononanoate. S-Adenosyl-L-methionine + 8-Amino-7-oxononanoate <=> S-Adenosyl-4-methylthio-2-oxobutanoate + 7,8-Diaminononanoate (R03231, EC 2.6.1.62). Catalysed by adenosylmethionine---8-amino-7-oxononanoate aminotransferase: PGN_0133.
Step 4: 7,8-Diaminononanoate => Dethiobiotin. ATP + 7,8-Diaminononanoate + CO2 <=> ADP + Orthophosphate + Dethiobiotin (R03182, EC 6.3.3.3). Catalysed by dethiobiotin synthetase: PGN_1997.
Step 5: Dethiobiotin => Biotin. Dethiobiotin + Sulfur donor + 2 S-Adenosyl-L-methionine + 2 e- + 2 H+ <=> Biotin + 2 L-Methionine + 2 5'-Deoxyadenosine (R01078, EC 2.8.1.6). Catalysed by biotin synthase: PGN_0134.

## C1-unit interconversion, prokaryotes (module M00140, complete in this genome)
Step 1: Tetrahydrofolate => 5,10-Methylenetetrahydrofolate. 5,10-Methylenetetrahydrofolate + Glycine + H2O <=> Tetrahydrofolate + L-Serine (R00945, EC 2.1.2.1). Catalysed by glycine hydroxymethyltransferase: PGN_0038.
Step 2: 5,10-Methylenetetrahydrofolate <=> 5,10-Methenyltetrahydrofolate. 5,10-Methylenetetrahydrofolate + NADP+ <=> 5,10-Methenyltetrahydrofolate + NADPH (R01220, EC 1.5.1.5). Catalysed by methylenetetrahydrofolate dehydrogenase (NADP+) / methenyltetrahydrofolate cyclohydrolase: PGN_1206.
Step 3: 5,10-Methenyltetrahydrofolate <=> 10-Formyltetrahydrofolate. 5,10-Methenyltetrahydrofolate + H2O <=> 10-Formyltetrahydrofolate + H+ (R01655, EC 3.5.4.9). Catalysed by methylenetetrahydrofolate dehydrogenase (NADP+) / methenyltetrahydrofolate cyclohydrolase: PGN_1206; methenyltetrahydrofolate cyclohydrolase: PGN_1637.
Step 4: 10-Formyltetrahydrofolate => Tetrahydrofolate. Tetrahydrofolate + Formate + ATP <=> ADP + Orthophosphate + 10-Formyltetrahydrofolate (R00943, EC 6.3.4.3). Catalysed by formate--tetrahydrofolate ligase: PGN_1111.

## Lipoic acid biosynthesis, plants and bacteria, octanoyl-ACP => dihydrolipoyl-E2/H (module M00881, complete in this genome)
Step 1: Octanoyl-[acp] => [Lipoyl-carrier protein E2]-N6-octanoyl-L-lysine. Octanoyl-[acp] + Lipoyl-carrier protein E2 <=> [Lipoyl-carrier protein E2]-N6-octanoyl-L-lysine + Acyl-carrier protein (R12427, EC 2.3.1.181). Catalysed by lipoyl(octanoyl) transferase: PGN_1131.
Step 2: [Lipoyl-carrier protein E2]-N6-octanoyl-L-lysine => Enzyme N6-(dihydrolipoyl)lysine. [Lipoyl-carrier protein E2]-N6-octanoyl-L-lysine + [Fe-S] cluster scaffold protein carrying a [4Fe-4S]2+ cluster + 2 S-Adenosyl-L-methionine + 2 Reduced [2Fe-2S] ferredoxin + 8 H+ <=> Enzyme N6-(dihydrolipoyl)lysine + [Fe-S] cluster scaffold protein + 2 Hydrogen sulfide + 4 Fe2+ + 2 L-Methionine + 2 5'-Deoxyadenosine + 2 Oxidized [2Fe-2S] ferredoxin (R12423, EC 2.8.1.8). Catalysed by lipoyl synthase: PGN_1468.
Step 3: From the substrate of step 1: Octanoyl-[acp] => [Glycine cleavage system H]-N6-octanoyl-L-lysine. Octanoyl-[acp] + Glycine cleavage system H <=> [Glycine cleavage system H]-N6-octanoyl-L-lysine + Acyl-carrier protein (R12428, EC 2.3.1.181). Catalysed by lipoyl(octanoyl) transferase: PGN_1131.
Step 4: [Glycine cleavage system H]-N6-octanoyl-L-lysine => Dihydrolipoylprotein. [Glycine cleavage system H]-N6-octanoyl-L-lysine + [Fe-S] cluster scaffold protein carrying a [4Fe-4S]2+ cluster + 2 S-Adenosyl-L-methionine + 2 Reduced [2Fe-2S] ferredoxin + 8 H+ <=> Dihydrolipoylprotein + [Fe-S] cluster scaffold protein + 2 Hydrogen sulfide + 4 Fe2+ + 2 L-Methionine + 2 5'-Deoxyadenosine + 2 Oxidized [2Fe-2S] ferredoxin (R12424, EC 2.8.1.8). Catalysed by lipoyl synthase: PGN_1468.

## Thiamine biosynthesis, prokaryotes, AIR (+ DXP/tyrosine) => TMP/TPP (module M00127, partly present)
Step 1: Sulfur-carrier protein => Adenylyl-[sulfur-carrier protein]. Reaction R07459. No gene is listed for this step.
Step 2: Adenylyl-[sulfur-carrier protein] => Thiocarboxy-[sulfur-carrier protein]. Reaction R07461. No gene is listed for this step.
Step 3: New starting compound: L-Tyrosine => Iminoglycine. L-Tyrosine + S-Adenosyl-L-methionine + Reduced acceptor <=> Iminoglycine + 4-Cresol + 5'-Deoxyadenosine + L-Methionine + Acceptor (R10246, EC 4.1.99.19). Catalysed by 2-iminoacetate synthase: PGN_0157.
Step 4: 1-Deoxy-D-xylulose 5-phosphate + Iminoglycine + Thiocarboxy-[sulfur-carrier protein] => 2-[(2R,5Z)-2-Carboxy-4-methylthiazol-5(2H)-ylidene]ethyl phosphate. 1-Deoxy-D-xylulose 5-phosphate + Iminoglycine + Thiocarboxy-[sulfur-carrier protein] <=> 2-[(2R,5Z)-2-Carboxy-4-methylthiazol-5(2H)-ylidene]ethyl phosphate + Sulfur-carrier protein + 2 H2O (R10247, EC 2.8.1.10). Catalysed by thiazole synthase: PGN_0158.
Step 5: 2-[(2R,5Z)-2-Carboxy-4-methylthiazol-5(2H)-ylidene]ethyl phosphate => 2-(2-Carboxy-4-methylthiazol-5-yl)ethyl phosphate. Reaction R09977. No gene is listed for this step.
Step 6: New starting compound: Aminoimidazole ribotide => 4-Amino-2-methyl-5-(phosphooxymethyl)pyrimidine. Aminoimidazole ribotide + S-Adenosyl-L-methionine <=> 4-Amino-2-methyl-5-(phosphooxymethyl)pyrimidine + 5'-Deoxyadenosine + L-Methionine + Formate + CO (R03472, EC 4.1.99.17). Catalysed by phosphomethylpyrimidine synthase: PGN_0160.
Step 7: 4-Amino-2-methyl-5-(phosphooxymethyl)pyrimidine => 4-Amino-5-hydroxymethyl-2-methylpyrimidine diphosphate. ATP + 4-Amino-2-methyl-5-(phosphooxymethyl)pyrimidine <=> ADP + 4-Amino-5-hydroxymethyl-2-methylpyrimidine diphosphate (R04509, EC 2.7.4.7). Catalysed by hydroxymethylpyrimidine kinase / phosphomethylpyrimidine kinase / thiamine-phosphate diphosphorylase: PGN_0159.
Step 8: 4-Amino-5-hydroxymethyl-2-methylpyrimidine diphosphate + 2-(2-Carboxy-4-methylthiazol-5-yl)ethyl phosphate => Thiamin monophosphate. 4-Amino-5-hydroxymethyl-2-methylpyrimidine diphosphate + 2-(2-Carboxy-4-methylthiazol-5-yl)ethyl phosphate <=> Thiamin monophosphate + Diphosphate + CO2 (R10712, EC 2.5.1.3). Catalysed by hydroxymethylpyrimidine kinase / phosphomethylpyrimidine kinase / thiamine-phosphate diphosphorylase: PGN_0159.
Step 9: Thiamin monophosphate => Thiamin diphosphate. ATP + Thiamin monophosphate <=> ADP + Thiamin diphosphate (R00617, EC 2.7.4.16). Catalysed by thiamine-monophosphate kinase: PGN_0678.

## Pimeloyl-ACP biosynthesis, BioC-BioH pathway, malonyl-ACP => pimeloyl-ACP (module M00572, partly present)
Step 1: Malonyl-[acyl-carrier protein] => Malonyl-[acp] methyl ester. S-Adenosyl-L-methionine + Malonyl-[acyl-carrier protein] <=> S-Adenosyl-L-homocysteine + Malonyl-[acp] methyl ester (R09543, EC 2.1.1.197). Catalysed by malonyl-CoA O-methyltransferase: PGN_0469.
Step 2: Malonyl-[acp] methyl ester => 3-Ketoglutaryl-[acp] methyl ester. Malonyl-[acp] methyl ester + Malonyl-[acyl-carrier protein] <=> 3-Ketoglutaryl-[acp] methyl ester + CO2 + Acyl-carrier protein (R10115, EC 2.3.1.179). Catalysed by 3-oxoacyl-[acyl-carrier-protein] synthase II: PGN_1704.
Step 3: 3-Ketoglutaryl-[acp] methyl ester => 3-Hydroxyglutaryl-[acp] methyl ester. 3-Ketoglutaryl-[acp] methyl ester + NADPH + H+ <=> 3-Hydroxyglutaryl-[acp] methyl ester + NADP+ (R10116, EC 1.1.1.100). Catalysed by 3-oxoacyl-[acyl-carrier protein] reductase: PGN_1375.
Step 4: 3-Hydroxyglutaryl-[acp] methyl ester => Enoylglutaryl-[acp] methyl ester. Reaction R10117. No gene is listed for this step.
Step 5: Enoylglutaryl-[acp] methyl ester => Glutaryl-[acp] methyl ester. Reaction R10118. No gene is listed for this step.
Step 6: Glutaryl-[acp] methyl ester => 3-Ketopimeloyl-[acp] methyl ester. Glutaryl-[acp] methyl ester + Malonyl-[acyl-carrier protein] <=> 3-Ketopimeloyl-[acp] methyl ester + CO2 + Acyl-carrier protein (R10119, EC 2.3.1.179). Catalysed by 3-oxoacyl-[acyl-carrier-protein] synthase II: PGN_1704.
Step 7: 3-Ketopimeloyl-[acp] methyl ester => 3-Hydroxypimeloyl-[acp] methyl ester. 3-Ketopimeloyl-[acp] methyl ester + NADPH + H+ <=> 3-Hydroxypimeloyl-[acp] methyl ester + NADP+ (R10120, EC 1.1.1.100). Catalysed by 3-oxoacyl-[acyl-carrier protein] reductase: PGN_1375.
Step 8: 3-Hydroxypimeloyl-[acp] methyl ester => Enoylpimeloyl-[acp] methyl ester. Reaction R10121. No gene is listed for this step.
Step 9: Enoylpimeloyl-[acp] methyl ester => Pimeloyl-[acyl-carrier protein] methyl ester. Reaction R10122. No gene is listed for this step.
Step 10: Pimeloyl-[acyl-carrier protein] methyl ester => Pimeloyl-[acyl-carrier protein]. Pimeloyl-[acyl-carrier protein] methyl ester + H2O <=> Pimeloyl-[acyl-carrier protein] + Methanol (R09725, EC 3.1.1.85). Catalysed by pimeloyl-[acyl-carrier protein] methyl ester esterase: PGN_0468.

## Thiamine biosynthesis, plants, AIR (+ NAD+) => TMP/thiamine/TPP (module M00897, partly present)
Step 1: Glycine + NAD+ => ADP-5-ethyl-4-methylthiazole-2-carboxylate. Reaction R10685. No gene is listed for this step.
Step 2: ADP-5-ethyl-4-methylthiazole-2-carboxylate => 2-(2-Carboxy-4-methylthiazol-5-yl)ethyl phosphate. Reaction R10711. No gene is listed for this step.
Step 3: New starting compound: Aminoimidazole ribotide => 4-Amino-2-methyl-5-(phosphooxymethyl)pyrimidine. Reaction R03472 (PGN_0160), as in step 6 of module M00127.
Step 4: 4-Amino-2-methyl-5-(phosphooxymethyl)pyrimidine => 4-Amino-5-hydroxymethyl-2-methylpyrimidine diphosphate. Reaction R04509 (PGN_0159), as in step 7 of module M00127.
Step 5: 4-Amino-5-hydroxymethyl-2-methylpyrimidine diphosphate + 2-(2-Carboxy-4-methylthiazol-5-yl)ethyl phosphate => Thiamin monophosphate. Reaction R10712 (PGN_0159), as in step 8 of module M00127.
Step 6: Thiamin monophosphate => Thiamine. Thiamin monophosphate + H2O <=> Thiamine + Orthophosphate (R02135, EC 3.1.3.1). Catalysed by alkaline phosphatase: PGN_1049.
Step 7: Thiamine => Thiamin diphosphate. ATP + Thiamine <=> AMP + Thiamin diphosphate (R00619, EC 2.7.6.2). Catalysed by thiamine pyrophosphokinase: PGN_1828.

## Pyridoxal phosphate biosynthesis, erythrose-4P => pyridoxal-P (module M00124, partly present)
Step 1: D-Erythrose 4-phosphate <=> 4-Phospho-D-erythronate. Reaction R01825. No gene is listed for this step.
Step 2: 4-Phospho-D-erythronate <=> 2-Oxo-3-hydroxy-4-phosphobutanoate. 4-Phospho-D-erythronate + NAD+ <=> 2-Oxo-3-hydroxy-4-phosphobutanoate + NADH + H+ (R04210, EC 1.1.1.290). Catalysed by erythronate-4-phosphate dehydrogenase: PGN_1359.
Step 3: 2-Oxo-3-hydroxy-4-phosphobutanoate <=> O-Phospho-4-hydroxy-L-threonine. O-Phospho-4-hydroxy-L-threonine + 2-Oxoglutarate <=> 2-Oxo-3-hydroxy-4-phosphobutanoate + L-Glutamate (R05085, EC 2.6.1.52). Catalysed by phosphoserine aminotransferase: PGN_0612.
Step 4: O-Phospho-4-hydroxy-L-threonine => 2-Amino-3-oxo-4-phosphonooxybutyrate. Reaction R05681. No gene is listed for this step.
Step 5: 2-Amino-3-oxo-4-phosphonooxybutyrate => 3-Amino-2-oxopropyl phosphate. Reaction R07406. No gene is listed for this step.
Step 6: 3-Amino-2-oxopropyl phosphate => Pyridoxine phosphate. 3-Amino-2-oxopropyl phosphate + 1-Deoxy-D-xylulose 5-phosphate <=> Pyridoxine phosphate + Orthophosphate + 2 H2O (R05838, EC 2.6.99.2). Catalysed by pyridoxine 5-phosphate synthase: PGN_0671.
Step 7: Pyridoxine phosphate => Pyridoxal phosphate. Pyridoxine phosphate + Oxygen <=> Hydrogen peroxide + Pyridoxal phosphate (R00278, EC 1.4.3.5). Catalysed by pyridoxamine 5'-phosphate oxidase: PGN_0403.

## Adenine ribonucleotide biosynthesis, IMP => ADP,ATP (module M00049, partly present)
Step 1: IMP => N6-(1,2-Dicarboxyethyl)-AMP. GTP + IMP + L-Aspartate <=> GDP + Orthophosphate + N6-(1,2-Dicarboxyethyl)-AMP (R01135, EC 6.3.4.4). Catalysed by adenylosuccinate synthase: PGN_1504.
Step 2: N6-(1,2-Dicarboxyethyl)-AMP => AMP. N6-(1,2-Dicarboxyethyl)-AMP <=> Fumarate + AMP (R01083, EC 4.3.2.2). Catalysed by adenylosuccinate lyase: PGN_1220.
Step 3: AMP => ADP. ATP + AMP <=> 2 ADP (R00127, EC 2.7.4.3). Catalysed by adenylate kinase: PGN_0814.
Step 4: ADP => ATP. Reaction R00331. No gene is listed for this step.

## Pyrimidine ribonucleotide biosynthesis, UMP => UDP/UTP,CDP/CTP (module M00052, partly present)
Step 1: UMP <=> UDP. ATP + UMP <=> ADP + UDP (R00158, EC 2.7.4.22). Catalysed by uridylate kinase: PGN_1833.
Step 2: UDP <=> UTP. Reaction R00156. No gene is listed for this step.
Step 3: UTP => CTP. ATP + UTP + Ammonia <=> ADP + Orthophosphate + CTP (R00571, EC 6.3.4.2). Catalysed by CTP synthase: PGN_1447. Alternatively: ATP + UTP + L-Glutamine + H2O <=> ADP + Orthophosphate + CTP + L-Glutamate (R00573, EC 6.3.4.2). Catalysed by CTP synthase: PGN_1447.
Step 4: CTP <=> CDP. Reaction R00570. No gene is listed for this step.

## Further reactions
Sirohydrochlorin => Cobalt-sirohydrochlorin. Sirohydrochlorin + Cobalt ion <=> Cobalt-sirohydrochlorin + 2 H+ (R05807, EC 4.99.1.3). Catalysed by sirohydrochlorin cobaltochelatase: PGN_0705.
Cobalt-sirohydrochlorin => Cobalt-factor III. Cobalt-sirohydrochlorin + S-Adenosyl-L-methionine <=> Cobalt-factor III + S-Adenosyl-L-homocysteine (R05808, EC 2.1.1.151). Catalysed by precorrin-2/cobalt-factor-2 C20-methyltransferase: PGN_1490.
Cobalt-precorrin 5B => Cobalt-precorrin 6. Cobalt-precorrin 5B + S-Adenosyl-L-methionine <=> Cobalt-precorrin 6 + S-Adenosyl-L-homocysteine (R07773, EC 2.1.1.195). Catalysed by cobalt-precorrin-5B (C1)-methyltransferase: PGN_0315.
Cobalt-dihydro-precorrin 6 => Cobalt-precorrin 7. Cobalt-dihydro-precorrin 6 + S-Adenosyl-L-methionine <=> Cobalt-precorrin 7 + S-Adenosyl-L-homocysteine + CO2 (R07774, EC 2.1.1.196). Catalysed by precorrin-6B C5,15-methyltransferase / cobalt-precorrin-6B C5,C15-methyltransferase: PGN_0317.
Cobalt-precorrin 7 => Cobalt-precorrin 8. Cobalt-precorrin 7 + S-Adenosyl-L-methionine <=> Cobalt-precorrin 8 + S-Adenosyl-L-homocysteine (R07775, EC 2.1.1.289). Catalysed by precorrin-6B C5,15-methyltransferase / cobalt-precorrin-6B C5,C15-methyltransferase: PGN_0317.
Cobyrinate => Cob(II)yrinate a,c diamide. Cobyrinate + 2 L-Glutamine + 2 ATP + 2 H2O <=> Cob(II)yrinate a,c diamide + 2 L-Glutamate + 2 ADP + 2 Orthophosphate (R05815, EC 6.3.5.11). Catalysed by cobyrinic acid a,c-diamide synthase: PGN_1262.
Precorrin 2 => Precorrin 3A. S-Adenosyl-L-methionine + Precorrin 2 <=> S-Adenosyl-L-homocysteine + Precorrin 3A + H+ (R03948, EC 2.1.1.130). Catalysed by precorrin-2/cobalt-factor-2 C20-methyltransferase: PGN_1490.
Precorrin 6Y => Precorrin 8X. 2 S-Adenosyl-L-methionine + Precorrin 6Y <=> 2 S-Adenosyl-L-homocysteine + Precorrin 8X + CO2 (R05149, EC 2.1.1.132). Catalysed by precorrin-6B C5,15-methyltransferase / cobalt-precorrin-6B C5,C15-methyltransferase: PGN_0317.
Hydrogenobyrinate => Hydrogenobyrinate a,c diamide. Hydrogenobyrinate + 2 L-Glutamine + 2 ATP + 2 H2O <=> Hydrogenobyrinate a,c diamide + 2 Orthophosphate + 2 L-Glutamate + 2 ADP (R05224, EC 6.3.5.9). Catalysed by cobyrinic acid a,c-diamide synthase: PGN_1262.
Hydrogenobyrinate a,c diamide => Cob(II)yrinate a,c diamide. Hydrogenobyrinate a,c diamide + Cobalt ion + ATP + H2O <=> Cob(II)yrinate a,c diamide + Orthophosphate + ADP + H+ (R05227, EC 6.6.1.2). Catalysed by cobaltochelatase CobN: PGN_0556.
L-Glutamate => L-Glutamyl-tRNA(Glu). tRNA(Glu) + L-Glutamate + ATP <=> L-Glutamyl-tRNA(Glu) + Diphosphate + AMP (R05578, EC 6.1.1.17, 6.1.1.24). Catalysed by glutamyl-tRNA synthetase: PGN_0543.
Hydroxymethylbilane => Uroporphyrinogen III. Hydroxymethylbilane <=> Uroporphyrinogen III + H2O (R03165, EC 4.2.1.75). Catalysed by uroporphyrinogen-III synthase: PGN_0310.
Protoporphyrinogen IX => Protoporphyrin. Protoporphyrinogen IX + 3 Oxygen <=> Protoporphyrin + 3 Hydrogen peroxide (R03222, EC 1.3.3.4). Catalysed by protoporphyrinogen/coproporphyrinogen III oxidase: PGN_0204.
Protoporphyrin => Heme. Protoporphyrin + Fe2+ <=> Heme + 2 H+ (R00310, EC 4.98.1.1). Catalysed by protoporphyrin/coproporphyrin ferrochelatase: PGN_0240.
1,4-Dihydroxy-2-naphthoate + all-trans-Polyprenyl diphosphate => Demethylmenaquinol. all-trans-Polyprenyl diphosphate + 1,4-Dihydroxy-2-naphthoate <=> Demethylmenaquinol + Diphosphate + CO2 (R10757, EC 2.5.1.74). Catalysed by 1,4-dihydroxy-2-naphthoate polyprenyltransferase: PGN_0101, PGN_1273.
Demethylmenaquinol => Menaquinol. Demethylmenaquinol + S-Adenosyl-L-methionine <=> Menaquinol + S-Adenosyl-L-homocysteine (R09736, EC 2.1.1.163). Catalysed by demethylmenaquinone methyltransferase / 2-methoxy-6-polyprenyl-1,4-benzoquinol methylase: PGN_0975.
2-Methoxy-6-all-trans-polyprenyl-1,4-benzoquinol => 5-Methoxy-2-methyl-3-(all-trans-polyprenyl)benzene-1,4-diol. S-Adenosyl-L-methionine + 2-Methoxy-6-all-trans-polyprenyl-1,4-benzoquinol <=> S-Adenosyl-L-homocysteine + 5-Methoxy-2-methyl-3-(all-trans-polyprenyl)benzene-1,4-diol (R09737, EC 2.1.1.201). Catalysed by demethylmenaquinone methyltransferase / 2-methoxy-6-polyprenyl-1,4-benzoquinol methylase: PGN_0975.
Coproporphyrinogen III => Coproporphyrin III. Coproporphyrinogen III + 3 Oxygen <=> Coproporphyrin III + 3 Hydrogen peroxide (R04178, EC 1.3.3.15). Catalysed by protoporphyrinogen/coproporphyrinogen III oxidase: PGN_0204.
Coproporphyrin III => Fe-coproporphyrin III. Fe-coproporphyrin III + 2 H+ <=> Coproporphyrin III + Fe2+ (R11329, EC 4.99.1.9). Catalysed by protoporphyrin/coproporphyrin ferrochelatase: PGN_0240.
D-Fructose 6-phosphate => D-Mannose 6-phosphate. D-Mannose 6-phosphate <=> D-Fructose 6-phosphate (R00772, EC 5.3.1.8). Catalysed by mannose-6-phosphate isomerase: PGN_1501.
UDP-glucose => UDP-glucuronate. UDP-glucose + H2O + 2 NAD+ <=> UDP-glucuronate + 2 NADH + 2 H+ (R00286, EC 1.1.1.22). Catalysed by UDPglucose 6-dehydrogenase: PGN_1243.
(2R)-O-Phospho-3-sulfolactate => (2R)-3-Sulfolactate. (2R)-O-Phospho-3-sulfolactate + H2O <=> (2R)-3-Sulfolactate + Orthophosphate (R05789, EC 3.1.3.71). Catalysed by 2-phosphosulfolactate phosphatase: PGN_0011.
8-Amino-7-(carboxyamino)nonanoate => Dethiobiotin. 8-Amino-7-(carboxyamino)nonanoate + ATP <=> Dethiobiotin + ADP + Orthophosphate (R12934, EC 6.3.3.3). Catalysed by dethiobiotin synthetase: PGN_1997.
Chorismate => 4-Amino-4-deoxychorismate. Chorismate + L-Glutamine <=> 4-Amino-4-deoxychorismate + L-Glutamate (R01716, EC 2.6.1.85). Catalysed by para-aminobenzoate synthetase component I: PGN_1332.
4-Amino-4-deoxychorismate => 4-Aminobenzoate. 4-Amino-4-deoxychorismate <=> 4-Aminobenzoate + Pyruvate (R05553, EC 4.1.3.38). Catalysed by 4-amino-4-deoxychorismate lyase: PGN_1333.
GTP => 7,8-Dihydroneopterin 3'-triphosphate. GTP + H2O <=> 7,8-Dihydroneopterin 3'-triphosphate + Formate (R00424, EC 3.5.4.16). Catalysed by GTP cyclohydrolase IA: PGN_0667.
7,8-Dihydroneopterin 3'-triphosphate => 6-Pyruvoyltetrahydropterin. 7,8-Dihydroneopterin 3'-triphosphate <=> 6-Pyruvoyltetrahydropterin + Triphosphate (R04286, EC 4.2.3.12). Catalysed by 6-pyruvoyltetrahydropterin/6-carboxytetrahydropterin synthase: PGN_1298.
4-Methyl-5-(2-phosphooxyethyl)thiazole + 4-Amino-5-hydroxymethyl-2-methylpyrimidine diphosphate => Thiamin monophosphate. 4-Amino-5-hydroxymethyl-2-methylpyrimidine diphosphate + 4-Methyl-5-(2-phosphooxyethyl)thiazole <=> Diphosphate + Thiamin monophosphate (R03223, EC 2.5.1.3). Catalysed by hydroxymethylpyrimidine kinase / phosphomethylpyrimidine kinase / thiamine-phosphate diphosphorylase: PGN_0159.
NAD+ => NADP+. ATP + NAD+ <=> ADP + NADP+ (R00104, EC 2.7.1.23). Catalysed by NAD+ kinase: PGN_0670.
Dihydrofolate <=> Folate. Dihydrofolate + NAD+ <=> Folate + NADH + H+ (R02235, EC 1.5.1.3). Catalysed by dihydrofolate reductase: PGN_2061.
Folate => Tetrahydrofolate. Tetrahydrofolate + 2 NAD+ <=> Folate + 2 NADH + 2 H+ (R00937, EC 1.5.1.3). Catalysed by dihydrofolate reductase: PGN_2061.
Tetrahydrofolate <=> THF-L-glutamate. ATP + Tetrahydrofolate + L-Glutamate <=> ADP + Orthophosphate + THF-L-glutamate (R00942, EC 6.3.2.17). Catalysed by dihydrofolate synthase / folylpolyglutamate synthase: PGN_1505.
Folate => Tetrahydrofolate. Tetrahydrofolate + 2 NADP+ <=> Folate + 2 NADPH + 2 H+ (R00940, EC 1.5.1.3). Catalysed by dihydrofolate reductase: PGN_2061.
Dihydrofolate <=> Folate. Dihydrofolate + NADP+ <=> Folate + NADPH + H+ (R02236, EC 1.5.1.3). Catalysed by dihydrofolate reductase: PGN_2061.
4-Amino-5-hydroxymethyl-2-methylpyrimidine => 4-Amino-2-methyl-5-(phosphooxymethyl)pyrimidine. ATP + 4-Amino-5-hydroxymethyl-2-methylpyrimidine <=> ADP + 4-Amino-2-methyl-5-(phosphooxymethyl)pyrimidine (R03471, EC 2.7.1.49). Catalysed by hydroxymethylpyrimidine kinase / phosphomethylpyrimidine kinase / thiamine-phosphate diphosphorylase: PGN_0159.
Enzyme N6-(dihydrolipoyl)lysine <=> Enzyme N6-(lipoyl)lysine. Enzyme N6-(dihydrolipoyl)lysine + NAD+ <=> Enzyme N6-(lipoyl)lysine + NADH + H+ (R07618, EC 1.8.1.4). Catalysed by dihydrolipoyl dehydrogenase: PGN_0826.
L-Methionine => S-Adenosyl-L-methionine. Orthophosphate + Diphosphate + S-Adenosyl-L-methionine <=> ATP + L-Methionine + H2O (R00177, EC 2.5.1.6). Catalysed by S-adenosylmethionine synthetase: PGN_1827.
Nicotinamide => Nicotinate. Nicotinamide + H2O <=> Nicotinate + Ammonia (R01268, EC 3.5.1.19). Catalysed by nicotinamidase/pyrazinamidase: PGN_0714.
Nicotinate => Nicotinate D-ribonucleotide. Nicotinate D-ribonucleotide + Diphosphate + ADP + Orthophosphate <=> Nicotinate + 5-Phospho-alpha-D-ribose 1-diphosphate + ATP + H2O + H+ (R01724, EC 6.3.4.21). Catalysed by nicotinate phosphoribosyltransferase: PGN_2006.
Cob(I)alamin => Cobamide coenzyme. ATP + Cob(I)alamin <=> Triphosphate + Cobamide coenzyme (R01492, EC 2.5.1.17). Catalysed by cob(I)alamin adenosyltransferase: PGN_1221, PGN_1261.
7,8-Dihydrobiopterin => Tetrahydrobiopterin. Tetrahydrobiopterin + NADP+ <=> 7,8-Dihydrobiopterin + NADPH + H+ (R11765, EC 1.5.1.3). Catalysed by dihydrofolate reductase: PGN_2061.
THF-polyglutamate <=> THF-polyglutamate. ATP + THF-polyglutamate(n) + L-Glutamate <=> ADP + Orthophosphate + THF-polyglutamate(n+1) (R04241, EC 6.3.2.17). Catalysed by dihydrofolate synthase / folylpolyglutamate synthase: PGN_1505.

## Modules complete in this genome
Riboflavin biosynthesis, plants and bacteria, GTP => riboflavin/FMN/FAD (M00125)
Tetrahydrofolate biosynthesis, GTP => THF (M00126)
De novo pyrimidine biosynthesis, glutamine (+ PRPP) => UMP (M00051)
C1-unit interconversion, prokaryotes (M00140)
NAD biosynthesis, aspartate => quinolinate => NAD (M00115)
Pantothenate biosynthesis, valine/L-aspartate => pantothenate (M00119)
Coenzyme A biosynthesis, pantothenate => CoA (M00120)
Cobalamin biosynthesis, cobyrinate a,c-diamide => cobalamin (M00122)
Biotin biosynthesis, pimeloyl-ACP/CoA => biotin (M00123)
Lipoic acid biosynthesis, plants and bacteria, octanoyl-ACP => dihydrolipoyl-E2/H (M00881)
